Atrazine degradation in Streptococcus thermophilus (strain ATCC BAA-491 / LMD-9)
Subsystem of Path2Models BMID000000140502, a genome-scale metabolic model of Streptococcus thermophilus (strain ATCC BAA-491 / LMD-9). It holds 1 reaction and 6 genes.
The model assigns no subsystems; reactions are grouped by the KEGG pathway of their KEGG reaction, so a group may be only a fragment of its pathway. Arrows are two-way because the pipeline did not curate directions.

reaction | equation | compartment | EC | gene rule | PMID
Urea amidohydrolase | 2 H(+) + urea + H2O <-> CO(2) + 2 NH4(+) | intracellular | 3.5.1.5 | STER_0323 or STER_0324 or STER_0325 or MetaCyc_GJ9F_323_MONOMER or MetaCyc_GJ9F_324_MONOMER or MetaCyc_GJ9F_325_MONOMER | -